B2M17 (sirno/niche_expansion_data): Transport, Inner Membrane
Organism: an organism or community that the file does not name
131 reactions and 52 genes.
The model file names no subsystems; reactions are grouped by the subsystem or pathway that their identifiers have in BiGG, VMH, KEGG or MetaCyc, so a group may be only a fragment of its pathway.

1. 1,2 diacylglycerol transport via flipping (periplasm to cytoplasm, n-C16:1) (12DGR161tipp)
   1,2-Diacyl-sn-glycerol (dihexadec-9-enoyl, n-C16:1) [periplasm] -> 1,2-Diacyl-sn-glycerol (dihexadec-9-enoyl, n-C16:1) [cytosol]

2. 2-Acyl-sn-glycero-3-phosphoethanolamine (n-C16:0) transporter via facilitated diffusion (periplasm) (2AGPE160tipp)
   2-Acyl-sn-glycero-3-phosphoethanolamine (n-C16:0) [periplasm] -> 2-Acyl-sn-glycero-3-phosphoethanolamine (n-C16:0) [cytosol]

3. 2-Acyl-sn-glycero-3-phosphoethanolamine (n-C18:0) transporter via facilitated diffusion (periplasm) (2AGPE180tipp)
   2-Acyl-sn-glycero-3-phosphoethanolamine (n-C18:0) [periplasm] -> 2-Acyl-sn-glycero-3-phosphoethanolamine (n-C18:0) [cytosol]

4. 2-Acyl-sn-glycero-3-phosphoglycerol (n-C14:1) transporter via facilitated diffusion (periplasm) (2AGPG141tipp)
   2-Acyl-sn-glycero-3-phosphoglycerol (n-C14:1) [periplasm] -> 2-Acyl-sn-glycero-3-phosphoglycerol (n-C14:1) [cytosol]

5. 3,4DHBZ1t LPAREN pp RPAREN (3_4DHBZ1t_pp)
   H+ [periplasm] + 3,4-Dihydroxybenzoate [periplasm] <-> H+ [cytosol] + 3,4-Dihydroxybenzoate [cytosol]

6. H+/Isovalerate symport (periplasm) (3MBt2pp)
   H+ [periplasm] + 3-Methylbutanoic acid [periplasm] -> H+ [cytosol] + 3-Methylbutanoic acid [cytosol]
   Genes: SEED_fig_6666666_304719_peg_737

7. Na+/Isovalerate symport (periplasm) (3MBt4pp)
   Sodium [periplasm] + 3-Methylbutanoic acid [periplasm] -> Sodium [cytosol] + 3-Methylbutanoic acid [cytosol]
   Genes: SEED_fig_6666666_304719_peg_737

8. 4 hydroxyphenylacetate transport in via proton symport periplasm (4HOXPACt2pp)
   H+ [periplasm] + 4-Hydroxyphenylacetate [periplasm] -> H+ [cytosol] + 4-Hydroxyphenylacetate [cytosol]

9. 5-Dehydro-D-gluconate transport via proton symport, reversible (periplasm) (5DGLCNt2rpp)
   5-Dehydro-D-gluconate [periplasm] + H+ [periplasm] <-> 5-Dehydro-D-gluconate [cytosol] + H+ [cytosol]
   Genes: SEED_fig_6666666_304719_peg_114

10. N-acetylneuraminate proton symport (periplasm) (ACNAMt2pp)
   N-Acetylneuraminate [periplasm] + H+ [periplasm] -> N-Acetylneuraminate [cytosol] + H+ [cytosol]

11. Acetate reversible transport via proton symport (periplasm) (ACt2rpp)
   Acetate [periplasm] + H+ [periplasm] <-> Acetate [cytosol] + H+ [cytosol]
   Genes: SEED_fig_6666666_304719_peg_737

12. Na+/Acetate symport (periplasm) (ACt4pp)
   Acetate [periplasm] + Sodium [periplasm] <-> Acetate [cytosol] + Sodium [cytosol]
   Genes: SEED_fig_6666666_304719_peg_737

13. L-arginine transport via ABC system (periplasm) (ARGabcpp), EC 3.6.3.21
   ATP [cytosol] + H2O [cytosol] + L-Arginine [periplasm] -> ADP [cytosol] + L-Arginine [cytosol] + H+ [cytosol] + Phosphate [cytosol]
   Genes: SEED_fig_6666666_304719_peg_2607 or SEED_fig_6666666_304719_peg_783

14. L-asparagine transport via ABC system (periplasm) (ASNabcpp)
   ATP [cytosol] + H2O [cytosol] + L-Asparagine [periplasm] -> ADP [cytosol] + L-Asparagine [cytosol] + H+ [cytosol] + Phosphate [cytosol]

15. Arsenite transporter via sodium antiport (periplasm) (ASO3t4pp)
   Arsenite [cytosol] + Sodium [periplasm] -> Sodium [cytosol] + Arsenite [periplasm]
   Genes: SEED_fig_6666666_304719_peg_755

16. L-aspartate transport via ABC system (periplasm) (ASPabcpp), EC 3.6.3.21
   ATP [cytosol] + H2O [cytosol] + L-Aspartate [periplasm] -> ADP [cytosol] + L-Aspartate [cytosol] + H+ [cytosol] + Phosphate [cytosol]
   Genes: SEED_fig_6666666_304719_peg_1491

17. L-aspartate transport in via proton symport (periplasm) (ASPt2pp)
   L-Aspartate [periplasm] + H+ [periplasm] -> L-Aspartate [cytosol] + H+ [cytosol]
   Genes: SEED_fig_6666666_304719_peg_2678

18. Bicarbonate transport via ABC system (periplasm) (BCT1_syn)
   ATP [cytosol] + H2O [cytosol] + Bicarbonate [periplasm] -> ADP [cytosol] + H+ [cytosol] + Bicarbonate [cytosol] + Phosphate [cytosol]
   Genes: SEED_fig_6666666_304719_peg_31 and SEED_fig_6666666_304719_peg_33

19. Butyrate transport via proton symport, reversible (periplasm) (BUTt2rpp)
   Butyrate (n-C4:0) [periplasm] + H+ [periplasm] <-> Butyrate (n-C4:0) [cytosol] + H+ [cytosol]
   Genes: SEED_fig_6666666_304719_peg_737

20. Butyrate transport via sodium symport (periplasm) (BUTt4pp)
   Butyrate (n-C4:0) [periplasm] + Sodium [periplasm] -> Butyrate (n-C4:0) [cytosol] + Sodium [cytosol]
   Genes: SEED_fig_6666666_304719_peg_737

21. Calcium transport via ABC system (periplasm) (CA2abcpp), EC 3.6.3.8
   ATP [cytosol] + H2O [cytosol] + Calcium [periplasm] -> ADP [cytosol] + Calcium [cytosol] + H+ [cytosol] + Phosphate [cytosol]

22. Cadmium (Cd+2) transport out via proton antiport (periplasm) (CD2t4pp)
   Cadmium [cytosol] + H+ [periplasm] + Potassium [periplasm] -> H+ [cytosol] + Potassium [cytosol] + Cadmium [periplasm]
   Genes: (SEED_fig_6666666_304719_peg_1525 and SEED_fig_6666666_304719_peg_161) or (SEED_fig_6666666_304719_peg_163 and SEED_fig_6666666_304719_peg_168)

23. CO2 transporter via diffusion (periplasm) (CO2tpp)
   CO2 [periplasm] <-> CO2 [cytosol]
   Genes: none (spontaneous)

24. Cobalt transport out via proton antiporter (periplasm) (COBALTt4pp)
   Co2+ [cytosol] + H+ [periplasm] + Potassium [periplasm] -> H+ [cytosol] + Potassium [cytosol] + Co2+ [periplasm]
   Genes: (SEED_fig_6666666_304719_peg_1525 and SEED_fig_6666666_304719_peg_161) or (SEED_fig_6666666_304719_peg_163 and SEED_fig_6666666_304719_peg_168)

25. P-cresol transport out via proton antiport (periplasm) (CRESt2ipp)
   P-Cresol [cytosol] + H+ [periplasm] -> H+ [cytosol] + P-Cresol [periplasm]

26. L-carnitine outward transport (H+ antiport) (CRNt2rpp)
   L-Carnitine [periplasm] + H+ [periplasm] <-> L-Carnitine [cytosol] + H+ [cytosol]

27. Carnitine/butyrobetaine antiporter (periplasm) (CRNt7pp)
   Gamma-butyrobetaine [cytosol] + L-Carnitine [periplasm] -> L-Carnitine [cytosol] + Gamma-butyrobetaine [periplasm]

28. Chromate transport via ABC system (periplasm) (CRO4abcpp)
   ATP [cytosol] + H2O [cytosol] + Chromate [periplasm] -> ADP [cytosol] + H+ [cytosol] + Phosphate [cytosol] + Chromate [cytosol]
   Genes: SEED_fig_6666666_304719_peg_417

29. L-cysteine export via facilitated transport (CYStpp)
   L-Cysteine [cytosol] -> L-Cysteine [periplasm]
   Genes: SEED_fig_6666666_304719_peg_3369

30. D-arabinose transport via proton antiport (periplasm) (DARBt3ipp)
   H+ [periplasm] + D Arabinose [cytosol] -> H+ [cytosol] + D Arabinose [periplasm]
   Genes: SEED_fig_6666666_304719_peg_3073

31. D-lactate transport via proton symport (periplasm) (D_LACt2pp)
   H+ [periplasm] + D-Lactate [periplasm] <-> H+ [cytosol] + D-Lactate [cytosol]
   Genes: SEED_fig_6666666_304719_peg_2563

32. Deoxy D ribose transport via proton symport periplasm (DRIBtpp)
   H+ [periplasm] + Deoxyribose [periplasm] <-> H+ [cytosol] + Deoxyribose [cytosol]
   Genes: SEED_fig_6666666_304719_peg_132

33. Ethanol reversible transport via diffusion (periplasm) (ETOHtrpp)
   Ethanol [periplasm] <-> Ethanol [cytosol]
   Genes: none (spontaneous)

34. Fatty-acid--CoA ligase (isobutanoate transport via vectoral Co-A coupling) (FACOAL40It2pp)
   ATP [cytosol] + CoA [cytosol] + H+ [periplasm] + Isobutyrate [periplasm] -> AMP [cytosol] + H+ [cytosol] + Diphosphate [cytosol] + Isobutyryl-CoA [cytosol]
   Genes: SEED_fig_6666666_304719_peg_1127

35. Fatty-acid--CoA ligase (butanoate transport via vectoral Co-A coupling) (FACOAL40t2pp)
   ATP [cytosol] + CoA [cytosol] + Butyrate (n-C4:0) [periplasm] + H+ [periplasm] -> AMP [cytosol] + Butanoyl-CoA [cytosol] + H+ [cytosol] + Diphosphate [cytosol]
   Genes: SEED_fig_6666666_304719_peg_1127

36. Fatty-acid--CoA ligase (isovalerate transport via vectoral Co-A coupling) (FACOAL50It2pp)
   ATP [cytosol] + CoA [cytosol] + H+ [periplasm] + 3-Methylbutanoic acid [periplasm] -> AMP [cytosol] + H+ [cytosol] + Diphosphate [cytosol] + Isovaleryl-CoA [cytosol]
   Genes: SEED_fig_6666666_304719_peg_1127

37. Formaldehyde transport via diffusion (periplasm) (FALDtpp)
   Formaldehyde [periplasm] <-> Formaldehyde [cytosol]
   Genes: none (spontaneous)

38. Iron(II) transport out via antiport (periplasm) (FE2t4pp)
   Fe2+ [cytosol] + H+ [periplasm] + Potassium [periplasm] -> H+ [cytosol] + Potassium [cytosol] + Fe2+ [periplasm]
   Genes: (SEED_fig_6666666_304719_peg_1525 and SEED_fig_6666666_304719_peg_161) or (SEED_fig_6666666_304719_peg_163 and SEED_fig_6666666_304719_peg_168)

39. Enterochelin transport2 via ABC system periplasm (FEENTER2tpp)
   ATP [cytosol] + Enterochelin [cytosol] + H2O [cytosol] -> ADP [cytosol] + H+ [cytosol] + Phosphate [cytosol] + Enterochelin [periplasm]
   Genes: SEED_fig_6666666_304719_peg_1023

40. Enterochelin transport (secretion) (FEENTERtpp)
   Enterochelin [cytosol] + H+ [periplasm] -> H+ [cytosol] + Enterochelin [periplasm]
   Genes: SEED_fig_6666666_304719_peg_2944

41. L-fucose transport via proton symport (periplasm) (FUCtpp)
   L-Fucose [periplasm] + H+ [periplasm] <-> L-Fucose [cytosol] + H+ [cytosol]
   Genes: SEED_fig_6666666_304719_peg_132

42. Sn-glycerol-3-phosphocholine transport via ABC system (periplasm) (G3PCabcpp)
   ATP [cytosol] + H2O [cytosol] + Sn-Glycero-3-phosphocholine [periplasm] -> ADP [cytosol] + Sn-Glycero-3-phosphocholine [cytosol] + H+ [cytosol] + Phosphate [cytosol]

43. Sn-glycerol-3-phosphoglycerol transport via ABC system (periplasm) (G3PGabcpp)
   ATP [cytosol] + H2O [cytosol] + Glycerophosphoglycerol [periplasm] -> ADP [cytosol] + Glycerophosphoglycerol [cytosol] + H+ [cytosol] + Phosphate [cytosol]

44. Sn-glycerol-3-phosphoethanolamine transport via ABC system (periplasm) (G3PIabcpp)
   ATP [cytosol] + H2O [cytosol] + Sn-Glycero-3-phospho-1-inositol [periplasm] -> ADP [cytosol] + Sn-Glycero-3-phospho-1-inositol [cytosol] + H+ [cytosol] + Phosphate [cytosol]

45. Sn-glycerol-3-phosphoserine transport via ABC system (periplasm) (G3PSabcpp)
   ATP [cytosol] + H2O [cytosol] + Glycerophosphoserine [periplasm] -> ADP [cytosol] + Glycerophosphoserine [cytosol] + H+ [cytosol] + Phosphate [cytosol]

46. D-galactose transport via ABC system (periplasm) (GALabcpp), EC 3.6.3.17
   ATP [cytosol] + H2O [cytosol] + D-Galactose [periplasm] -> ADP [cytosol] + D-Galactose [cytosol] + H+ [cytosol] + Phosphate [cytosol]
   Genes: SEED_fig_6666666_304719_peg_1188 or SEED_fig_6666666_304719_peg_1491

47. D-galacturonate transport via proton symport, reversible (periplasm) (GALURt2rpp)
   D-Galacturonate [periplasm] + H+ [periplasm] <-> D-Galacturonate [cytosol] + H+ [cytosol]
   Genes: SEED_fig_6666666_304719_peg_801

48. D-glucose transport via ABC system (periplasm) (GLCabcpp), EC 3.6.3.17
   ATP [cytosol] + H2O [cytosol] + D-Glucose [periplasm] -> ADP [cytosol] + D-Glucose [cytosol] + H+ [cytosol] + Phosphate [cytosol]
   Genes: SEED_fig_6666666_304719_peg_1188

49. D-gluconate transport via proton symport, reversible (periplasm) (GLCNt2rpp)
   D-Gluconate [periplasm] + H+ [periplasm] <-> D-Gluconate [cytosol] + H+ [cytosol]
   Genes: SEED_fig_6666666_304719_peg_114 or SEED_fig_6666666_304719_peg_115

50. D-glucuronate transport via proton symport, reversible (periplasm) (GLCURt2rpp)
   D-Glucuronate [periplasm] + H+ [periplasm] <-> D-Glucuronate [cytosol] + H+ [cytosol]
   Genes: SEED_fig_6666666_304719_peg_801

51. L-glutamine transport via ABC system (periplasm) (GLNabcpp), EC 3.6.3.21
   ATP [cytosol] + H2O [cytosol] + L-Glutamine [periplasm] -> ADP [cytosol] + L-Glutamine [cytosol] + H+ [cytosol] + Phosphate [cytosol]
   Genes: SEED_fig_6666666_304719_peg_1086 or SEED_fig_6666666_304719_peg_2504 or SEED_fig_6666666_304719_peg_2607

52. L-glutamate transport via ABC system (periplasm) (GLUabcpp), EC 3.6.3.21
   ATP [cytosol] + H2O [cytosol] + L-Glutamate [periplasm] -> ADP [cytosol] + L-Glutamate [cytosol] + H+ [cytosol] + Phosphate [cytosol]
   Genes: SEED_fig_6666666_304719_peg_1491

53. L-glutamate transport via proton symport, reversible (periplasm) (GLUt2rpp)
   L-Glutamate [periplasm] + H+ [periplasm] <-> L-Glutamate [cytosol] + H+ [cytosol]
   Genes: SEED_fig_6666666_304719_peg_2678

54. Sn-Glycerol 3-phosphate transport via ABC system (periplasm) (GLYC3Pabcpp), EC 3.6.3.20
   ATP [cytosol] + H2O [cytosol] + Glycerol 3-phosphate [periplasm] -> ADP [cytosol] + Glycerol 3-phosphate [cytosol] + H+ [cytosol] + Phosphate [cytosol]

55. Glycolate transport via proton symport, reversible (periplasm) (GLYCLTt2rpp)
   Glycolate [periplasm] + H+ [periplasm] <-> Glycolate [cytosol] + H+ [cytosol]
   Genes: SEED_fig_6666666_304719_peg_2563

56. Glycerol transport via channel (periplasm) (GLYCtpp)
   Glycerol [cytosol] <-> Glycerol [periplasm]
   Genes: none (spontaneous)

57. H2O transport via diffusion (periplasm) (H2Otpp)
   H2O [periplasm] <-> H2O [cytosol]
   Genes: none (spontaneous)

58. Hexanoate transport via proton symport, reversible (periplasm) (HEXt2rpp)
   H+ [periplasm] + Hexanoate (n-C6:0) [periplasm] <-> H+ [cytosol] + Hexanoate (n-C6:0) [cytosol]

59. L-histidine transport via ABC system (periplasm) (HISabcpp), EC 3.6.3.21
   ATP [cytosol] + H2O [cytosol] + L-Histidine [periplasm] -> ADP [cytosol] + H+ [cytosol] + L-Histidine [cytosol] + Phosphate [cytosol]
   Genes: SEED_fig_6666666_304719_peg_2607 or SEED_fig_6666666_304719_peg_783

60. L-idonate transport via proton symport, reversible (periplasm) (IDONt2rpp), EC 3.6.3
   H+ [periplasm] + L-Idonate [periplasm] <-> H+ [cytosol] + L-Idonate [cytosol]
   Genes: SEED_fig_6666666_304719_peg_114

61. L-isoleucine transport via ABC system (periplasm) (ILEabcpp)
   ATP [cytosol] + H2O [cytosol] + L-Isoleucine [periplasm] -> ADP [cytosol] + H+ [cytosol] + L-Isoleucine [cytosol] + Phosphate [cytosol]
   Genes: SEED_fig_6666666_304719_peg_2585

62. Na+/myo-inositol symporter (periplasm) (INOSTt4pp)
   Myo-Inositol [periplasm] + Sodium [periplasm] -> Myo-Inositol [cytosol] + Sodium [cytosol]
   Genes: SEED_fig_6666666_304719_peg_35 or SEED_fig_6666666_304719_peg_586

63. KDO(2)-lipid IV A transport via ABC system (periplasm) (K2L4Aabcpp)
   ATP [cytosol] + H2O [cytosol] + KDO(2)-lipid IV(A) [cytosol] -> ADP [cytosol] + H+ [cytosol] + Phosphate [cytosol] + KDO(2)-lipid IV(A) [periplasm]
   Genes: SEED_fig_6666666_304719_peg_2889 or SEED_fig_6666666_304719_peg_735

64. L-alanyl-D-glutamate transport in via proton symport (periplasm) (LALADGLUtpp)
   L-alanine-D-glutamate [periplasm] + H+ [periplasm] -> L-alanine-D-glutamate [cytosol] + H+ [cytosol]
   Genes: SEED_fig_6666666_304719_peg_44

65. L-alanyl-L-glutamate transport in via proton symport (periplasm) (LALALGLUtpp)
   L-alanine-L-glutamate [periplasm] + H+ [periplasm] -> L-alanine-L-glutamate [cytosol] + H+ [cytosol]
   Genes: SEED_fig_6666666_304719_peg_44

66. L-leucine transport via ABC system (periplasm) (LEUabcpp)
   ATP [cytosol] + H2O [cytosol] + L-Leucine [periplasm] -> ADP [cytosol] + H+ [cytosol] + L-Leucine [cytosol] + Phosphate [cytosol]
   Genes: SEED_fig_6666666_304719_peg_2585

67. L-lactate reversible transport via proton symport (periplasm) (L_LACt2rpp)
   H+ [periplasm] + L-Lactate [periplasm] <-> H+ [cytosol] + L-Lactate [cytosol]
   Genes: SEED_fig_6666666_304719_peg_2563

68. Maltose transport via ABC system (periplasm) (MALTabcpp), EC 3.6.3.19
   ATP [cytosol] + H2O [cytosol] + Maltose [periplasm] -> ADP [cytosol] + H+ [cytosol] + Maltose [cytosol] + Phosphate [cytosol]
   Genes: SEED_fig_6666666_304719_peg_283

69. Maltohexaose transport via ABC system (periplasm) (MALTHXabcpp)
   ATP [cytosol] + H2O [cytosol] + Maltohexaose [periplasm] -> ADP [cytosol] + H+ [cytosol] + Maltohexaose [cytosol] + Phosphate [cytosol]
   Genes: SEED_fig_6666666_304719_peg_283

70. Melibiose transport in via symport (periplasm) (MELIBt2pp)
   H+ [periplasm] + Melibiose [periplasm] -> H+ [cytosol] + Melibiose [cytosol]
   Genes: SEED_fig_6666666_304719_peg_2313

71. Methanesulfonate transport via ABC system (periplasm) (MSO3abcpp)
   ATP [cytosol] + H2O [cytosol] + Methanesulfonate [periplasm] -> ADP [cytosol] + H+ [cytosol] + Methanesulfonate [cytosol] + Phosphate [cytosol]
   Genes: SEED_fig_6666666_304719_peg_1491

72. Nickel transport out via antiport (periplasm) (NI2t4pp)
   Nickel [cytosol] + H+ [periplasm] + Potassium [periplasm] -> H+ [cytosol] + Potassium [cytosol] + Nickel [periplasm]
   Genes: (SEED_fig_6666666_304719_peg_1525 and SEED_fig_6666666_304719_peg_161) or (SEED_fig_6666666_304719_peg_163 and SEED_fig_6666666_304719_peg_168)

73. Nitrate transport via ABC system (periplasm) (NO3abcpp), EC 3.6.3.26
   ATP [cytosol] + H2O [cytosol] + Nitrate [periplasm] -> ADP [cytosol] + H+ [cytosol] + Nitrate [cytosol] + Phosphate [cytosol]
   Genes: SEED_fig_6666666_304719_peg_30 and SEED_fig_6666666_304719_peg_33

74. Ornithine transport via ABC system (periplasm) (ORNabcpp), EC 3.6.3.21
   ATP [cytosol] + H2O [cytosol] + Ornithine [periplasm] -> ADP [cytosol] + H+ [cytosol] + Ornithine [cytosol] + Phosphate [cytosol]
   Genes: SEED_fig_6666666_304719_peg_2607 or SEED_fig_6666666_304719_peg_783

75. Phosphatidate transport via ABC system (n-C12:0, periplasm) (PA120abcpp)
   ATP [cytosol] + H2O [cytosol] + 1,2-didodecanoyl-sn-glycerol 3-phosphate [cytosol] -> ADP [cytosol] + H+ [cytosol] + Phosphate [cytosol] + 1,2-didodecanoyl-sn-glycerol 3-phosphate [periplasm]
   Genes: SEED_fig_6666666_304719_peg_2889 or SEED_fig_6666666_304719_peg_735

76. Phosphatidate transport via ABC system (n-C14:0, periplasm) (PA140abcpp)
   ATP [cytosol] + H2O [cytosol] + 1,2-ditetradecanoyl-sn-glycerol 3-phosphate [cytosol] -> ADP [cytosol] + H+ [cytosol] + Phosphate [cytosol] + 1,2-ditetradecanoyl-sn-glycerol 3-phosphate [periplasm]
   Genes: SEED_fig_6666666_304719_peg_2889 or SEED_fig_6666666_304719_peg_735

77. Phosphatidate transport via ABC system (n-C14:1, periplasm) (PA141abcpp)
   ATP [cytosol] + H2O [cytosol] + 1,2-ditetradec-7-enoyl-sn-glycerol 3-phosphate [cytosol] -> ADP [cytosol] + H+ [cytosol] + Phosphate [cytosol] + 1,2-ditetradec-7-enoyl-sn-glycerol 3-phosphate [periplasm]
   Genes: SEED_fig_6666666_304719_peg_2889 or SEED_fig_6666666_304719_peg_735

78. Phosphatidate transport via ABC system (n-C16:0, periplasm) (PA160abcpp)
   ATP [cytosol] + H2O [cytosol] + 1,2-dihexadecanoyl-sn-glycerol 3-phosphate [cytosol] -> ADP [cytosol] + H+ [cytosol] + Phosphate [cytosol] + 1,2-dihexadecanoyl-sn-glycerol 3-phosphate [periplasm]
   Genes: SEED_fig_6666666_304719_peg_2889 or SEED_fig_6666666_304719_peg_735

79. Phosphatidate transport via ABC system (n-C16:1, periplasm) (PA161abcpp)
   ATP [cytosol] + H2O [cytosol] + 1,2-dihexadec-9-enoyl-sn-glycerol 3-phosphate [cytosol] -> ADP [cytosol] + H+ [cytosol] + Phosphate [cytosol] + 1,2-dihexadec-9-enoyl-sn-glycerol 3-phosphate [periplasm]
   Genes: SEED_fig_6666666_304719_peg_2889 or SEED_fig_6666666_304719_peg_735

80. Phosphatidate transport via ABC system (n-C18:0, periplasm) (PA180abcpp)
   ATP [cytosol] + H2O [cytosol] + 1,2-dioctadecanoyl-sn-glycerol 3-phosphate [cytosol] -> ADP [cytosol] + H+ [cytosol] + Phosphate [cytosol] + 1,2-dioctadecanoyl-sn-glycerol 3-phosphate [periplasm]
   Genes: SEED_fig_6666666_304719_peg_2889 or SEED_fig_6666666_304719_peg_735

81. Phosphatidate transport via ABC system (n-C18:1, periplasm) (PA181abcpp)
   ATP [cytosol] + H2O [cytosol] + 1,2-dioctadec-11-enoyl-sn-glycerol 3-phosphate [cytosol] -> ADP [cytosol] + H+ [cytosol] + Phosphate [cytosol] + 1,2-dioctadec-11-enoyl-sn-glycerol 3-phosphate [periplasm]
   Genes: SEED_fig_6666666_304719_peg_2889 or SEED_fig_6666666_304719_peg_735

82. Phosphatidylethanolamine transport via ABC system (n-C12:0, periplasm) (PE120abcpp)
   ATP [cytosol] + H2O [cytosol] + Phosphatidylethanolamine (didodecanoyl, n-C12:0) [cytosol] -> ADP [cytosol] + H+ [cytosol] + Phosphate [cytosol] + Phosphatidylethanolamine (didodecanoyl, n-C12:0) [periplasm]
   Genes: SEED_fig_6666666_304719_peg_2889 or SEED_fig_6666666_304719_peg_735

83. Phosphatidylethanolamine transport via ABC system (n-C14:0, periplasm) (PE140abcpp)
   ATP [cytosol] + H2O [cytosol] + Phosphatidylethanolamine (ditetradecanoyl, n-C14:0) [cytosol] -> ADP [cytosol] + H+ [cytosol] + Phosphate [cytosol] + Phosphatidylethanolamine (ditetradecanoyl, n-C14:0) [periplasm]
   Genes: SEED_fig_6666666_304719_peg_2889 or SEED_fig_6666666_304719_peg_735

84. Phosphatidylethanolamine transport via ABC system (n-C14:1, periplasm) (PE141abcpp)
   ATP [cytosol] + H2O [cytosol] + Phosphatidylethanolamine (ditetradec-7-enoyl, n-C14:1) [cytosol] -> ADP [cytosol] + H+ [cytosol] + Phosphate [cytosol] + Phosphatidylethanolamine (ditetradec-7-enoyl, n-C14:1) [periplasm]
   Genes: SEED_fig_6666666_304719_peg_2889 or SEED_fig_6666666_304719_peg_735

85. Phosphatidylethanolamine transport via ABC system (n-C16:0, periplasm) (PE160abcpp)
   ATP [cytosol] + H2O [cytosol] + Phosphatidylethanolamine (dihexadecanoyl, n-C16:0) [cytosol] -> ADP [cytosol] + H+ [cytosol] + Phosphate [cytosol] + Phosphatidylethanolamine (dihexadecanoyl, n-C16:0) [periplasm]
   Genes: SEED_fig_6666666_304719_peg_2889 or SEED_fig_6666666_304719_peg_735

86. Phosphatidylethanolamine transport via ABC system (n-C16:1, periplasm) (PE161abcpp)
   ATP [cytosol] + H2O [cytosol] + Phosphatidylethanolamine (dihexadec-9enoyl, n-C16:1) [cytosol] -> ADP [cytosol] + H+ [cytosol] + Phosphate [cytosol] + Phosphatidylethanolamine (dihexadec-9enoyl, n-C16:1) [periplasm]
   Genes: SEED_fig_6666666_304719_peg_2889 or SEED_fig_6666666_304719_peg_735

87. Phosphatidylethanolamine transport via ABC system (n-C18:0, periplasm) (PE180abcpp)
   ATP [cytosol] + H2O [cytosol] + Phosphatidylethanolamine (dioctadecanoyl, n-C18:0) [cytosol] -> ADP [cytosol] + H+ [cytosol] + Phosphate [cytosol] + Phosphatidylethanolamine (dioctadecanoyl, n-C18:0) [periplasm]
   Genes: SEED_fig_6666666_304719_peg_2889 or SEED_fig_6666666_304719_peg_735

88. Phosphatidylethanolamine transport via ABC system (n-C18:1, periplasm) (PE181abcpp)
   ATP [cytosol] + H2O [cytosol] + Phosphatidylethanolamine (dioctadec-11-enoyl, n-C18:1) [cytosol] -> ADP [cytosol] + H+ [cytosol] + Phosphate [cytosol] + Phosphatidylethanolamine (dioctadec-11-enoyl, n-C18:1) [periplasm]
   Genes: SEED_fig_6666666_304719_peg_2889 or SEED_fig_6666666_304719_peg_735

89. Phosphatidylglycerol transport via ABC system (n-C12:0, periplasm) (PG120abcpp)
   ATP [cytosol] + H2O [cytosol] + Phosphatidylglycerol (didodecanoyl, n-C12:0) [cytosol] -> ADP [cytosol] + H+ [cytosol] + Phosphate [cytosol] + Phosphatidylglycerol (didodecanoyl, n-C12:0) [periplasm]
   Genes: SEED_fig_6666666_304719_peg_2889 or SEED_fig_6666666_304719_peg_735

90. Phosphatidylglycerol transport via ABC system (n-C14:0, periplasm) (PG140abcpp)
   ATP [cytosol] + H2O [cytosol] + Phosphatidylglycerol (ditetradecanoyl, n-C14:0) [cytosol] -> ADP [cytosol] + H+ [cytosol] + Phosphate [cytosol] + Phosphatidylglycerol (ditetradecanoyl, n-C14:0) [periplasm]
   Genes: SEED_fig_6666666_304719_peg_2889 or SEED_fig_6666666_304719_peg_735

91. Phosphatidylglycerol transport via ABC system (n-C14:1, periplasm) (PG141abcpp)
   ATP [cytosol] + H2O [cytosol] + Phosphatidylglycerol (ditetradec-7-enoyl, n-C14:1) [cytosol] -> ADP [cytosol] + H+ [cytosol] + Phosphate [cytosol] + Phosphatidylglycerol (ditetradec-7-enoyl, n-C14:1) [periplasm]
   Genes: SEED_fig_6666666_304719_peg_2889 or SEED_fig_6666666_304719_peg_735

92. Phosphatidylglycerol transport via ABC system (n-C16:0, periplasm) (PG160abcpp)
   ATP [cytosol] + H2O [cytosol] + Phosphatidylglycerol (dihexadecanoyl, n-C16:0) [cytosol] -> ADP [cytosol] + H+ [cytosol] + Phosphate [cytosol] + Phosphatidylglycerol (dihexadecanoyl, n-C16:0) [periplasm]
   Genes: SEED_fig_6666666_304719_peg_2889 or SEED_fig_6666666_304719_peg_735

93. Phosphatidylglycerol transport via ABC system (n-C16:1, periplasm) (PG161abcpp)
   ATP [cytosol] + H2O [cytosol] + Phosphatidylglycerol (dihexadec-9-enoyl, n-C16:1) [cytosol] -> ADP [cytosol] + H+ [cytosol] + Phosphate [cytosol] + Phosphatidylglycerol (dihexadec-9-enoyl, n-C16:1) [periplasm]
   Genes: SEED_fig_6666666_304719_peg_2889 or SEED_fig_6666666_304719_peg_735

94. Phosphatidylglycerol transport via ABC system (n-C18:0, periplasm) (PG180abcpp)
   ATP [cytosol] + H2O [cytosol] + Phosphatidylglycerol (dioctadecanoyl, n-C18:0) [cytosol] -> ADP [cytosol] + H+ [cytosol] + Phosphate [cytosol] + Phosphatidylglycerol (dioctadecanoyl, n-C18:0) [periplasm]
   Genes: SEED_fig_6666666_304719_peg_2889 or SEED_fig_6666666_304719_peg_735

95. Phosphatidylglycerol transport via ABC system (n-C18:1, periplasm) (PG181abcpp)
   ATP [cytosol] + H2O [cytosol] + Phosphatidylglycerol (dioctadec-11-enoyl, n-C18:1) [cytosol] -> ADP [cytosol] + H+ [cytosol] + Phosphate [cytosol] + Phosphatidylglycerol (dioctadec-11-enoyl, n-C18:1) [periplasm]
   Genes: SEED_fig_6666666_304719_peg_2889 or SEED_fig_6666666_304719_peg_735

96. Phosphatidylglycerophosphate transport via ABC system (n-C12:0, periplasm) (PGP120abcpp)
   ATP [cytosol] + H2O [cytosol] + Phosphatidylglycerophosphate (didodecanoyl, n-C12:0) [cytosol] -> ADP [cytosol] + H+ [cytosol] + Phosphate [cytosol] + Phosphatidylglycerophosphate (didodecanoyl, n-C12:0) [periplasm]
   Genes: SEED_fig_6666666_304719_peg_2889 or SEED_fig_6666666_304719_peg_735

97. Phosphatidylglycerophosphate transport via ABC system (n-C14:0, periplasm) (PGP140abcpp)
   ATP [cytosol] + H2O [cytosol] + Phosphatidylglycerophosphate (ditetradecanoyl, n-C14:0) [cytosol] -> ADP [cytosol] + H+ [cytosol] + Phosphate [cytosol] + Phosphatidylglycerophosphate (ditetradecanoyl, n-C14:0) [periplasm]
   Genes: SEED_fig_6666666_304719_peg_2889 or SEED_fig_6666666_304719_peg_735

98. Phosphatidylglycerophosphate transport via ABC system (n-C14:1, periplasm) (PGP141abcpp)
   ATP [cytosol] + H2O [cytosol] + Phosphatidylglycerophosphate (ditetradec-7-enoyl, n-C14:1) [cytosol] -> ADP [cytosol] + H+ [cytosol] + Phosphate [cytosol] + Phosphatidylglycerophosphate (ditetradec-7-enoyl, n-C14:1) [periplasm]
   Genes: SEED_fig_6666666_304719_peg_2889 or SEED_fig_6666666_304719_peg_735

99. Phosphatidylglycerophosphate transport via ABC system (n-C16:0, periplasm) (PGP160abcpp)
   ATP [cytosol] + H2O [cytosol] + Phosphatidylglycerophosphate (dihexadecanoyl, n-C16:0) [cytosol] -> ADP [cytosol] + H+ [cytosol] + Phosphate [cytosol] + Phosphatidylglycerophosphate (dihexadecanoyl, n-C16:0) [periplasm]
   Genes: SEED_fig_6666666_304719_peg_2889 or SEED_fig_6666666_304719_peg_735

100. Phosphatidylglycerophosphate transport via ABC system (n-C16:1, periplasm) (PGP161abcpp)
   ATP [cytosol] + H2O [cytosol] + Phosphatidylglycerophosphate (dihexadec-9-enoyl, n-C16:1) [cytosol] -> ADP [cytosol] + H+ [cytosol] + Phosphate [cytosol] + Phosphatidylglycerophosphate (dihexadec-9-enoyl, n-C16:1) [periplasm]
   Genes: SEED_fig_6666666_304719_peg_2889 or SEED_fig_6666666_304719_peg_735

101. Phosphatidylglycerophosphate transport via ABC system (n-C18:0, periplasm) (PGP180abcpp)
   ATP [cytosol] + H2O [cytosol] + Phosphatidylglycerophosphate (dioctadecanoyl, n-C18:0) [cytosol] -> ADP [cytosol] + H+ [cytosol] + Phosphate [cytosol] + Phosphatidylglycerophosphate (dioctadecanoyl, n-C18:0) [periplasm]
   Genes: SEED_fig_6666666_304719_peg_2889 or SEED_fig_6666666_304719_peg_735

102. Phosphatidylglycerophosphate transport via ABC system (n-C18:1, periplasm) (PGP181abcpp)
   ATP [cytosol] + H2O [cytosol] + Phosphatidylglycerophosphate (dioctadec-11-enoyl, n-C18:1) [cytosol] -> ADP [cytosol] + H+ [cytosol] + Phosphate [cytosol] + Phosphatidylglycerophosphate (dioctadec-11-enoyl, n-C18:1) [periplasm]
   Genes: SEED_fig_6666666_304719_peg_2889 or SEED_fig_6666666_304719_peg_735

103. Protoheme transport via ABC system (periplasm) (PHEMEabcpp), EC 3.6.3.41
   ATP [cytosol] + H2O [cytosol] + Protoheme [cytosol] -> ADP [cytosol] + H+ [cytosol] + Phosphate [cytosol] + Protoheme [periplasm]
   Genes: SEED_fig_6666666_304719_peg_1095 and SEED_fig_6666666_304719_peg_2788 and SEED_fig_6666666_304719_peg_291

104. Inorganic diphosphatase (one proton translocation) (periplasm) (PPA_1pp), EC 3.6.1.1
   H2O [cytosol] + Diphosphate [cytosol] -> 2 Phosphate [cytosol] + H+ [periplasm]
   Genes: SEED_fig_6666666_304719_peg_2207

105. H+/Propionate symporter (periplasm) (PPAt2pp)
   H+ [periplasm] + Propionate (n-C3:0) [periplasm] -> H+ [cytosol] + Propionate (n-C3:0) [cytosol]
   Genes: SEED_fig_6666666_304719_peg_737

106. Na+/Propionate symporter (periplasm) (PPAt4pp)
   Sodium [periplasm] + Propionate (n-C3:0) [periplasm] -> Sodium [cytosol] + Propionate (n-C3:0) [cytosol]
   Genes: SEED_fig_6666666_304719_peg_737 or SEED_fig_6666666_304719_peg_781

107. L-proline transport via ABC system (periplasm) (PROabcpp)
   ATP [cytosol] + H2O [cytosol] + L-Proline [periplasm] -> ADP [cytosol] + H+ [cytosol] + Phosphate [cytosol] + L-Proline [cytosol]
   Genes: SEED_fig_6666666_304719_peg_2918

108. L-Prolinylglycine (Pro-Gly) transport via ABC system (periplasm) (PROGLYabcpp)
   ATP [cytosol] + H2O [cytosol] + L-Prolinylglycine [periplasm] -> ADP [cytosol] + H+ [cytosol] + Phosphate [cytosol] + L-Prolinylglycine [cytosol]

109. Na+/Proline-L symporter (periplasm) (PROt4pp)
   Sodium [periplasm] + L-Proline [periplasm] -> Sodium [cytosol] + L-Proline [cytosol]
   Genes: SEED_fig_6666666_304719_peg_781

110. Putrescine transport via ABC system (periplasm) (PTRCabcpp), EC 3.6.3.31
   ATP [cytosol] + H2O [cytosol] + Putrescine [periplasm] -> ADP [cytosol] + H+ [cytosol] + Phosphate [cytosol] + Putrescine [cytosol]
   Genes: SEED_fig_6666666_304719_peg_2918

111. Pyridoxamine import (PYDAMtpp)
   Pyridoxamine [periplasm] -> Pyridoxamine [cytosol]

112. Pyruvate reversible transport via proton symport (periplasm) (PYRt2rpp)
   H+ [periplasm] + Pyruvate [periplasm] <-> H+ [cytosol] + Pyruvate [cytosol]
   Genes: SEED_fig_6666666_304719_peg_737

113. Pyruvate transport via sodium symport (PYRt4pp)
   Sodium [periplasm] + Pyruvate [periplasm] -> Sodium [cytosol] + Pyruvate [cytosol]
   Genes: SEED_fig_6666666_304719_peg_737

114. D-ribose transport via ABC system (periplasm) (RIBabcpp), EC 3.6.3.17
   ATP [cytosol] + H2O [cytosol] + D-Ribose [periplasm] -> ADP [cytosol] + H+ [cytosol] + Phosphate [cytosol] + D-Ribose [cytosol]
   Genes: SEED_fig_6666666_304719_peg_1187 or SEED_fig_6666666_304719_peg_1188 or SEED_fig_6666666_304719_peg_1491 or (SEED_fig_6666666_304719_peg_1189 and SEED_fig_6666666_304719_peg_2798)

115. Salmochelin S4 transport via ABC system periplasm (SALCHS4abcpp)
   ATP [cytosol] + H2O [cytosol] + Salmochelin-S4 [cytosol] -> ADP [cytosol] + H+ [cytosol] + Phosphate [cytosol] + Salmochelin-S4 [periplasm]
   Genes: SEED_fig_6666666_304719_peg_1023

116. L-serine reversible transport via proton symport (periplasm) (SERt2rpp)
   H+ [periplasm] + L-Serine [periplasm] <-> H+ [cytosol] + L-Serine [cytosol]

117. Sulfite transport via ABC system (periplasm) (SO3abcpp)
   ATP [cytosol] + H2O [cytosol] + Sulfite [periplasm] -> ADP [cytosol] + H+ [cytosol] + Phosphate [cytosol] + Sulfite [cytosol]
   Genes: SEED_fig_6666666_304719_peg_417

118. D Tartrate facilitated transport periplasm (TARTRDtpp)
   D-tartrate [periplasm] <-> D-tartrate [cytosol]

119. Taurine transport via ABC system (periplasm) (TAURabcpp), EC 3.6.3.36
   ATP [cytosol] + H2O [cytosol] + Taurine [periplasm] -> ADP [cytosol] + H+ [cytosol] + Phosphate [cytosol] + Taurine [cytosol]
   Genes: SEED_fig_6666666_304719_peg_2918

120. L-threonine transport via ABC system (periplasm) (THRabcpp)
   ATP [cytosol] + H2O [cytosol] + L-Threonine [periplasm] -> ADP [cytosol] + H+ [cytosol] + Phosphate [cytosol] + L-Threonine [cytosol]
   Genes: SEED_fig_6666666_304719_peg_2585

121. L-valine transport via ABC system (periplasm) (VALabcpp)
   ATP [cytosol] + H2O [cytosol] + L-Valine [periplasm] -> ADP [cytosol] + H+ [cytosol] + Phosphate [cytosol] + L-Valine [cytosol]
   Genes: SEED_fig_6666666_304719_peg_2585

122. D-xylose transport in via proton symport (periplasm) (XYLt2pp)
   H+ [periplasm] + D-Xylose [periplasm] -> H+ [cytosol] + D-Xylose [cytosol]
   Genes: SEED_fig_6666666_304719_peg_120

123. Zinc transport out via antiport (periplasm) (ZN2t4pp)
   Zinc [cytosol] + H+ [periplasm] + Potassium [periplasm] -> H+ [cytosol] + Potassium [cytosol] + Zinc [periplasm]
   Genes: (SEED_fig_6666666_304719_peg_1525 and SEED_fig_6666666_304719_peg_161) or (SEED_fig_6666666_304719_peg_163 and SEED_fig_6666666_304719_peg_168)

124. Arsenate reversible transport via symport (periplasm) (ASO4rt2rpp)
   H+ [periplasm] + Arsenate [periplasm] <-> Arsenate [cytosol] + H+ [cytosol]

125. Arsenate transporter via sodium antiport (periplasm) (ASO4t4pp)
   Arsenate [cytosol] + Sodium [periplasm] -> Sodium [cytosol] + Arsenate [periplasm]
   Genes: SEED_fig_6666666_304719_peg_755

126. Indole transport via proton symport, irreversible (periplasm) (INDOLEt2pp)
   H+ [cytosol] + Indole [cytosol] -> H+ [periplasm] + Indole [periplasm]
   Genes: SEED_fig_6666666_304719_peg_1164 or SEED_fig_6666666_304719_peg_1202 or (SEED_fig_6666666_304719_peg_1037 and SEED_fig_6666666_304719_peg_1165) or (SEED_fig_6666666_304719_peg_1165 and SEED_fig_6666666_304719_peg_2901) or (SEED_fig_6666666_304719_peg_1201 and SEED_fig_6666666_304719_peg_2901) or (SEED_fig_6666666_304719_peg_1165 and SEED_fig_6666666_304719_peg_1201 and SEED_fig_6666666_304719_peg_2901)

127. Indole transport via proton symport, reversible (periplasm) (INDOLEt2rpp)
   H+ [periplasm] + Indole [periplasm] <-> H+ [cytosol] + Indole [cytosol]

128. L-lysine transport via ABC system (periplasm) (LYSabcpp), EC 3.6.3.21
   ATP [cytosol] + H2O [cytosol] + L-Lysine [periplasm] -> ADP [cytosol] + H+ [cytosol] + L-Lysine [cytosol] + Phosphate [cytosol]
   Genes: SEED_fig_6666666_304719_peg_2607 or SEED_fig_6666666_304719_peg_783

129. L-lysine transport out via proton antiport (cytoplasm to periplasm) (LYSt3pp)
   L-Lysine [cytosol] + H+ [periplasm] -> H+ [cytosol] + L-Lysine [periplasm]
   Genes: SEED_fig_6666666_304719_peg_3347

130. Spermidine transport via ABC system (periplasm) (SPMDabcpp), EC 3.6.3.31
   ATP [cytosol] + H2O [cytosol] + Spermidine [periplasm] -> ADP [cytosol] + H+ [cytosol] + Phosphate [cytosol] + Spermidine [cytosol]
   Genes: SEED_fig_6666666_304719_peg_2918

131. Spermidine transport out via proton antiport (periplasm) (SPMDt3pp)
   Spermidine [cytosol] + H+ [periplasm] -> H+ [cytosol] + Spermidine [periplasm]